EMBL GEMs Propionibacterium namnetense NTS 31307302: Murein Biosynthesis
Organism: Propionibacterium namnetense NTS 31307302
3 reactions and 3 genes.
The model file names no subsystems; reactions are grouped by the subsystem or pathway that their identifiers have in BiGG, VMH, KEGG or MetaCyc, so a group may be only a fragment of its pathway.

- 2 Undecaprenyl-diphospho-N-acetylmuramoyl-(N-acetylglucosamine)-L-ala-D-glu-meso-2,6-diaminopimeloyl-D-ala-D-ala [cytosol] => 2 H+ [cytosol] + 2 Undecaprenyl diphosphate [cytosol] + Two linked disacharide pentapeptide murein units (uncrosslinked, middle of chain) [periplasm]. Murein polymerizing transglycosylase, encoded by WP_063810739.1 or WP_063811078.1.
- Two linked disacharide pentapeptide murein units (uncrosslinked, middle of chain) => D-Alanine + Two disacharide linked murein units, pentapeptide crosslinked tetrapeptide (A2pm->D-ala) (middle of chain) in the periplasm. Murein crosslinking transpeptidase 1A:(A2pm->D-ala) (periplasm), encoded by WP_063810775.1.
- H2O + Two disacharide linked murein units, pentapeptide crosslinked tetrapeptide (A2pm->D-ala) (middle of chain) => D-Alanyl-D-alanine + Two disacharide linked murein units, tripeptide crosslinked tetrapeptide (A2pm->D-ala) (middle of chain) in the periplasm. Murein L,D-carboxypeptidase (murein5px4p) (periplasm) (EC 3.4.17.13), no gene assigned.